SRR9205696.asm1 (Gibbons-Lab/2021_microbiome_course_data): Amino Acid Metabolism
Organism: an organism or community that the file does not name
30 reactions and 20 genes.
The model file names no subsystems; reactions are grouped by the subsystem or pathway that their identifiers have in BiGG, VMH, KEGG or MetaCyc, so a group may be only a fragment of its pathway.

reaction | equation | compartment | EC | gene rule | PMID
2-Acetolactate methylmutase | (S)-2-Acetolactate -> 2-Oxo-3-hydroxyisovalerate | cytosol | - | k141_55_28 | -
(R)-2,3-Dihydroxy-3-methylbutanoate:NADP+ oxidoreductase | (R)-2,3-Dihydroxy-3-methylbutanoate + NADP+ <-> 2-Oxo-3-hydroxyisovalerate + H+ + NADPH | cytosol | - | k141_55_28 | -
2 methylbutanal dehydrogenase acid forming | 2 methylbutyraldehyde + H2O + NAD+ <-> 2 methyl butanoic acid + 2 H+ + NADH | cytosol | - | - | -
Acetolactate synthase | (S)-2-Acetolactate + Thiamine diphosphate <-> Hydroxy ethyl Thiamin diphosphate + Pyruvate | cytosol | 2.2.1.6 | k141_55_30 | -
O3-Acetyl-L-serine acetate-lyase (adding hydrogen sulfide) | O-Acetyl-L-serine + Reduced thioredoxin + Thiosulfate -> Acetate + L-Cysteine + Sulfite + Oxidized thioredoxin + H+ | cytosol | - | k141_35_123 | -
L-alanine dehydrogenase | L-Alanine + H2O + NAD+ -> H+ + NADH + Ammonium + Pyruvate | cytosol | 1.4.1.1 | k141_58_228 | -
Aspartate-semialdehyde dehydrogenase | 4-Phospho-L-aspartate + NADPH + H+ <-> L-Aspartate 4-semialdehyde + NADP+ + Phosphate | cytosol | - | k141_14_421 | -
Carboxyspermidine dehydrogenase | L-Aspartate 4-semialdehyde + H+ + NADPH + Putrescine -> Carboxyspermidine + H2O + NADP+ | cytosol | 1.5.1.43 | k141_49_8 | -
Carboxynorspermidine decarboxylase | Carboxyspermidine + H+ -> CO2 + Spermidine | cytosol | 4.1.1.96 | k141_49_10 | -
Carbamoyl-phosphate synthase (glutamine-hydrolysing) | 2 ATP + L-Glutamine + H2O + Bicarbonate -> 2 ADP + Carbamoyl phosphate + L-Glutamate + 2 H+ + Phosphate | cytosol | - | k141_35_43 and k141_35_44 | -
Chorismate synthase | 5-O-(1-Carboxyvinyl)-3-phosphoshikimate -> Chorismate + Phosphate | cytosol | - | k141_8_17 | -
Homocitrate synthase | Acetyl-CoA + 2-Oxoglutarate + H2O + 2 H+ -> CoA + 2 Hydroxybutane 1 2 4 tricarboxylate C7H7O7 | cytosol | - | k141_55_38 | -
Homoserine kinase | ATP + L-Homoserine -> ADP + O-Phospho-L-homoserine + H+ | cytosol | - | k141_55_32 | -
3-isopropylmalate dehydrogenase | 3-Carboxy-2-hydroxy-4-methylpentanoate + NAD+ -> (2S)-2-isopropyl-3-oxosuccinate + H+ + NADH | cytosol | - | k141_55_34 | -
(2S)-2-isopropyl-3-oxosuccinate decarboxylation (spontaneous) | (2S)-2-isopropyl-3-oxosuccinate + H+ -> 4-Methyl-2-oxopentanoate + CO2 | cytosol | - | - | -
L-Aspartate 2-oxoglutarate aminotransferase | L-Arogenate + Oxaloacetate <-> L-Aspartate + Prephenate + H+ | cytosol | - | k141_20_30 | -
Argininosuccinate synthase, reversible | L-Aspartate + ATP + L-Citrulline -> AMP + N(omega)-(L-Arginino)succinate + Diphosphate + H+ | cytosol | - | k141_36_160 | -
L-Histidinol NAD oxidoreductase | L-Histidinol + NAD+ -> H+ + L-Histidinal + NADH | cytosol | - | k141_20_29 | -
L-Histidinal NAD oxidoreductase | H2O + L-Histidinal + NAD+ -> 2 H+ + L-Histidine + NADH | cytosol | - | k141_20_29 | -
Ornithine cyclodeaminase | Ornithine -> Ammonium + L-Proline | cytosol | - | k141_36_151 | -
Phosphoribosyl-ATP pyrophosphatase | H2O + 1-(5-Phosphoribosyl)-ATP -> Diphosphate + 1-(5-Phosphoribosyl)-AMP + H+ | cytosol | - | k141_20_35 | -
2 oxobutanoyl coa phosphotransacetylation | 2-Methylbutanoyl-CoA + Phosphate -> 2 methylbutanoyl p + CoA | cytosol | - | - | -
2 methylbutanoyl p acyl kinase | 2 methylbutanoyl p + ADP -> 2 methyl butanoic acid + ATP | cytosol | - | k141_8_61 | -
Isovaleryl coa phosphotransacetylation | Isovaleryl-CoA + Phosphate -> CoA + Isovaleryl phosphate | cytosol | - | - | -
Isovaleryl p acyl kinase | ADP + Isovaleryl phosphate -> 3 methylbutanoic acid + ATP | cytosol | - | k141_8_61 | -
Isobutyryl phosphotransacetylase | Isobutyryl-CoA + Phosphate -> CoA + Isobutyryl phosphate | cytosol | - | - | -
Isobutyryl p acyl kinase | ADP + Isobutyryl phosphate -> 2 methylpropanoic acid + ATP | cytosol | - | k141_8_61 | -
2 methylpropanoic acid transport H symport | 2 methylpropanoic acid [cytosol] + H+ [cytosol] <-> 2 methylpropanoic acid [extracellular space] + H+ [extracellular space] | several | - | - | -
Phospho-threonine phosphatase | H2O + L-Threonine O-3-phosphate <-> Phosphate + L-Threonine | cytosol | - | - | -
Shikimate kinase | ATP + Shikimate -> ADP + Shikimate 5-phosphate + H+ | cytosol | - | k141_63_94 | -